# Cardiolipin Biosynthesis CL(i-12:0/i-21:0/i-16:0/i-18:0) (SMP0054163, PW055071)

Organism: Homo sapiens
Category: Disease

## Summary
Cardiolipin (CL) is an important component of the inner mitochondrial membrane where it constitutes about 20% of the total lipid composition. It is essential for the optimal function of numerous enzymes that are involved in mitochondrial energy metabolism. (Wikipedia) Cardiolipin biosynthesis occurs mainly in the mitochondria, but there also exists an alternative synthesis route for CDP-diacylglycerol that takes place in the endoplasmic reticulum. This second route may supplement this pathway. All membrane-localized enzymes are coloured dark green in the image. First, dihydroxyacetone phosphate (or glycerone phosphate) from glycolysis is used by the cytosolic enzyme glycerol-3-phosphate dehydrogenase [NAD(+)] to synthesize sn-glycerol 3-phosphate. Second, the mitochondrial outer membrane enzyme glycerol-3-phosphate acyltransferase esterifies an acyl-group to the sn-1 position of sn-glycerol 3-phosphate to form 1-acyl-sn-glycerol 3-phosphate (lysophosphatidic acid or LPA). Third, the enzyme 1-acyl-sn-glycerol-3-phosphate acyltransferase converts LPA into phosphatidic acid (PA or 1,2-diacyl-sn-glycerol 3-phosphate) by esterifying an acyl-group to the sn-2 position of the glycerol backbone. PA is then transferred to the inner mitochondrial membrane to continue cardiolipin synthesis. Fourth, magnesium-dependent phosphatidate cytidylyltransferase catalyzes the conversion of PA into CDP-diacylglycerol. Fifth, CDP-diacylglycerol--glycerol-3-phosphate 3-phosphatidyltransferase synthesizes phosphatidylglycerophosphate (PGP). Sixth, phosphatidylglycerophosphatase and protein-tyrosine phosphatase dephosphorylates PGP to form phosphatidylglycerol (PG). Last, cardiolipin synthase catalyzes the synthesis of cardiolipin by transferring a phosphatidyl group from a second CDP-diacylglycerol to PG. It requires a divalent metal cation cofactor. Newly synthesized cardiolipins undergo remodeling, a process carried out by the enzyme tafazzin. A mutated tafazzin gene disrupts this post-synthetic remodeling and causes Barth syndrome (BTHS), an X-linked human disease (PMID: 16973164). BTHS patients seem to lack acyl specificity and consequently, many potential cardiolipin species can exist (PMID: 16226238).

## Steps
1. NADH + Dihydroxyacetone phosphate + Hydrogen Ion => NAD + Glycerol 3-phosphate; enzyme: Glycerol-3-phosphate dehydrogenase [NAD(+)], cytoplasmic (GPD1)
2. Isododecanoyl-CoA + Glycerol 3-phosphate => Coenzyme A + LPA(i-12:0/0:0); enzyme: Glycerol-3-phosphate acyltransferase 1, mitochondrial (GPAM)
3. LPA(i-12:0/0:0) + Isoheneicosanoyl-CoA => Coenzyme A + PA(i-12:0/i-21:0); enzyme: 1-acyl-sn-glycerol-3-phosphate acyltransferase epsilon (AGPAT5)
4. Cytidine triphosphate + PA(i-12:0/i-21:0) => CDP-DG(i-12:0/i-21:0) + Pyrophosphate; enzyme: Phosphatidate cytidylyltransferase 2 (CDS2); EC 2.7.7.41
5. CDP-DG(i-12:0/i-21:0) + Glycerol 3-phosphate => Cytidine monophosphate + PGP(i-12:0/i-21:0); enzyme: CDP-diacylglycerol--glycerol-3-phosphate 3-phosphatidyltransferase, mitochondrial (PGS1); EC 2.7.8.5
6. Water + PGP(i-12:0/i-21:0) => Phosphate + PG(i-12:0/i-21:0); enzyme: Phosphatidylglycerophosphatase and protein-tyrosine phosphatase 1 (PTPMT1)
7. CDP-DG(i-16:0/i-18:0) + PG(i-12:0/i-21:0) => Cytidine monophosphate + CL(i-12:0/i-21:0/i-16:0/i-18:0); enzyme: Cardiolipin synthase (CRLS1)

## Linked pathways
Glycolysis via Dihydroxyacetone phosphate

## Proteins
Phosphatidate cytidylyltransferase 2 (CDS2, O95674); Cardiolipin synthase (CRLS1, Q9UJA2); CDP-diacylglycerol--glycerol-3-phosphate 3-phosphatidyltransferase, mitochondrial (PGS1, Q32NB8); Glycerol-3-phosphate acyltransferase 1, mitochondrial (GPAM, Q9HCL2); Glycerol-3-phosphate dehydrogenase [NAD(+)], cytoplasmic (GPD1, P21695); Phosphatidylglycerophosphatase and protein-tyrosine phosphatase 1 (PTPMT1, Q8WUK0); 1-acyl-sn-glycerol-3-phosphate acyltransferase epsilon (AGPAT5, Q9NUQ2)

## Metabolites
CDP-DG(i-12:0/i-21:0); CDP-DG(i-16:0/i-18:0); CL(i-12:0/i-21:0/i-16:0/i-18:0); Coenzyme A; Cytidine monophosphate; Cytidine triphosphate; Dihydroxyacetone phosphate; Glycerol 3-phosphate; Hydrogen Ion; Isododecanoyl-CoA; Isoheneicosanoyl-CoA; LPA(i-12:0/0:0); NAD; NADH; PA(i-12:0/i-21:0); PG(i-12:0/i-21:0); PGP(i-12:0/i-21:0); Phosphate; Pyrophosphate; Water

## References
PMID 16678169, PMID 21173190, PMID 22409430, PMID 18238778, PMID 16460752, PMID 24549054, PMID 7772607, PMID 14702039, PMID 17974005